Pathway: Cyanoamino acid metabolism - Streptococcus pneumoniae CGSP14 (serotype 14)
KEGG pathway spw00460
Organism: Streptococcus pneumoniae CGSP14 (serotype 14) (Prokaryotes > Bacteria > Bacilli > Streptococcus)
Genes are placed on KEGG's reference pathway by orthology. The organism may not use every step.
Class: Metabolism > Metabolism of other amino acids

Reactions:
  L-Aspartate => L-Asparagine. ATP + L-Aspartate + Ammonia <=> AMP + Diphosphate + L-Asparagine (R00483, EC 6.3.1.1). Catalysed by aspartate--ammonia ligase: asnA (SPCG_1934).
  L-Asparagine => L-Aspartate. L-Asparagine + H2O <=> L-Aspartate + Ammonia (R00485, EC 3.5.1.1). Catalysed by L-asparaginase: ansB (SPCG_1963).
  Dhurrin => (S)-4-Hydroxymandelonitrile. Dhurrin + H2O <=> (S)-4-Hydroxymandelonitrile + beta-D-Glucose (R10035, EC 3.2.1.21). Catalysed by beta-glucosidase: SPCG_1987.
  Glycine <=> L-Serine. 5,10-Methylenetetrahydrofolate + Glycine + H2O <=> Tetrahydrofolate + L-Serine (R00945, EC 2.1.2.1). Catalysed by glycine hydroxymethyltransferase: glyA (SPCG_1002).
  Prunasin => Mandelonitrile. Prunasin + H2O <=> Mandelonitrile + D-Glucose (R02558, EC 3.2.1.21). Catalysed by beta-glucosidase: SPCG_1987.
  Amygdalin => Prunasin. Prunasin + D-Glucose <=> Amygdalin + H2O (R02985, EC 3.2.1.21). Catalysed by beta-glucosidase: SPCG_1987.
  Lotaustralin => (2R)-2-Hydroxy-2-methylbutanenitrile. Lotaustralin + H2O <=> (2R)-2-Hydroxy-2-methylbutanenitrile + beta-D-Glucose (R10039, EC 3.2.1.21). Catalysed by beta-glucosidase: SPCG_1987.
  Linamarin => Acetone cyanohydrin. Linamarin + H2O <=> Acetone cyanohydrin + beta-D-Glucose (R10040, EC 3.2.1.21). Catalysed by beta-glucosidase: SPCG_1987.
